Glutathione metabolism in an organism or community that the file does not name
Subsystem of 24_shewanella_putrefaciens_gca_900636855 (hariszaf/metabolic_toy_model), a genome-scale metabolic model of an organism or community that the file does not name. It holds 6 reactions and 15 genes.
The model file names no subsystems; reactions are grouped by the subsystem or pathway that their identifiers have in BiGG, VMH, KEGG or MetaCyc, so a group may be only a fragment of its pathway.

1. gamma-L-Glutamyl-L-cysteine:glycine ligase (ADP-forming), EC 6.3.2.3
   ATP + Glycine + gamma-Glutamylcysteine -> ADP + Phosphate + GSH + H+  (cytosol)
   Genes: ENSB:5zFOCKScilDUD2J

2. Glutathione:hydrogen-peroxide oxidoreductase, EC 1.11.1.9
   H2O2 + 2 GSH -> 2 H2O + Oxidized glutathione  (cytosol)
   Genes: ENSB:QWU9XEIWhNAVVab or ENSB:hguF-t6mbzvwFvM

3. glutathione:NADP+ oxidoreductase, EC 1.6.4.2, 1.8.1.7
   NADP + 2 GSH <-> NADPH + H+ + Oxidized glutathione  (cytosol)
   Genes: ENSB:V7ktWCkO_tFinBm

4. glutathione gamma-glutamylaminopeptidase, EC 2.3.2.2, 3.4.19.13
   H2O + GSH <-> L-Glutamate + Cys-Gly  (cytosol)
   Genes: ENSB:pNRdkmdVjD_chI4 or ENSB:5-cg40okjRQXEX2

5. L-Glutamate:L-cysteine gamma-ligase (ADP-forming), EC 6.3.2.2
   ATP + L-Glutamate + L-Cysteine -> ADP + Phosphate + H+ + gamma-Glutamylcysteine  (cytosol)
   Genes: ENSB:oasVhg9HdkDi3SB

6. L-cysteinylglycine dipeptidase, EC 3.4.11.1, 3.4.11.2, 3.4.11.23
   H2O + Cys-Gly <-> Glycine + L-Cysteine  (cytosol)
   Genes: ENSB:j-jq8lyKRGoTEbo or ENSB:bgGVpXseeaLOTVu or ENSB:GSlOQ_cKqe75AXF or ENSB:Tqx1QSjQsIMY39o or ENSB:PgQ_VBCntUn9xbo or ENSB:s3sjmH3yFkwEnmq or ENSB:g2fVRWaDk70EDeo or ENSB:LG_krNcgvVeF1CC or ENSB:GSlOQ_cKqe75AXF or ENSB:Tqx1QSjQsIMY39o